AGORA2 Enterococcus faecium E1644: Purine catabolism
Organism: Enterococcus faecium E1644
7 reactions and 6 genes.

1. 5aizc decarboxylase, EC 4.1.1.21
   5-amino-1-(5-phospho-D-ribosyl)imidazole-4-carboxylate + H+ → 5-amino-1-(5-phospho-D-ribosyl)imidazole + CO2  (cytosol)
   Genes: (OM3_RS12005 and OM3_RS12000) or OM3_RS12005 or OM3_RS12000

2. Purine-Nucleoside Phosphorylase (Deoxyadenosine), EC 2.4.2.1
   2-deoxyadenosine + phosphate ⇌ 2-Deoxy-D-ribose 1-phosphate + Adenine  (cytosol)
   Genes: OM3_RS06775 or OM3_RS06770

3. Purine-Nucleoside Phosphorylase (Deoxyguanosine), EC 2.4.2.1, 2.4.2.4
   Deoxyguanosine + phosphate ⇌ 2-Deoxy-D-ribose 1-phosphate + Guanine  (cytosol)
   Genes: OM3_RS06770 or OM3_RS06775

4. Purine-Nucleoside Phosphorylase (Deoxyinosine), EC 2.4.2.1, 2.4.2.4
   Deoxyinosine + phosphate ⇌ 2-Deoxy-D-ribose 1-phosphate + Hypoxanthine  (cytosol)
   Genes: OM3_RS06770 or OM3_RS06775

5. Purine-Nucleoside Phosphorylase (Inosine), EC 2.4.2.1, 2.4.2.15
   Inosine + phosphate ⇌ Hypoxanthine + alpha-D-Ribose 1-phosphate  (cytosol)
   Genes: OM3_RS06770 or OM3_RS06775

6. Purine-Nucleoside Phosphorylase (Guanosine), EC 2.4.2.1, 2.4.2.15
   Guanosine + phosphate ⇌ Guanine + alpha-D-Ribose 1-phosphate  (cytosol)
   Genes: OM3_RS06770 or OM3_RS06775

7. xanthine phosphoribosyltransferase, EC 2.4.2.22, 2.4.2.8
   5-Phospho-alpha-D-ribose 1-diphosphate + Xanthine → Diphosphate + Xanthosine 5-phosphate  (cytosol)
   Genes: OM3_RS18305 or OM3_RS11990